Alternate Carbon Metabolism in an organism or community that the file does not name
Subsystem of JX_bin_26_pep (JianfengLiu1/Biohydrogen_GEMs_iMeta), a genome-scale metabolic model of an organism or community that the file does not name. It holds 18 reactions and 9 genes.
The model file names no subsystems; reactions are grouped by the subsystem or pathway that their identifiers have in BiGG, VMH, KEGG or MetaCyc, so a group may be only a fragment of its pathway.

- Glycerol 3-phosphate + NADP+ ⇌ Dihydroxyacetone phosphate + H+ + NADPH in the cytosol. Glycerol-3-phosphate dehydrogenase (NADP) (EC 1.1.1.94), encoded by JX_bin_26_GM000899.
- D-Glucosamine 6-phosphate + H2O → D-Fructose 6-phosphate + Ammonium in the cytosol. Glucosamine-6-phosphate deaminase (EC 3.5.99.6), encoded by JX_bin_26_GM000606.
- 2-Oxobutanoate + CoA → Formate + Propanoyl-CoA in the cytosol. 2-Oxobutanoate formate lyase (EC 2.3.1.54), no gene assigned.
- Phosphate + Propanoyl-CoA → CoA + Propanoyl phosphate in the cytosol. Phosphate acetyltransferase (EC 2.3.1.222, 2.3.1.8), encoded by JX_bin_26_GM000477.
- ADP + Propanoyl phosphate ⇌ ATP + Propionate (n-C3:0) in the cytosol. Propionate kinase (EC 2.7.2.15), encoded by JX_bin_26_GM000437.
- ATP + CoA + Propionate (n-C3:0) → ADP + Phosphate + Propanoyl-CoA in the cytosol. Acetate-CoA ligase (ADP-forming) (EC 6.2.1.13), no gene assigned.
- D-Glucose 1-phosphate ⇌ D-Glucose 6-phosphate in the cytosol. Phosphoglucomutase (EC 5.4.2.2, 5.4.2.5, 5.4.2.8), encoded by JX_bin_26_GM000395 or JX_bin_26_GM000443.
- D-Mannose 1-phosphate ⇌ D-Mannose 6-phosphate in the cytosol. Phosphomannomutase (EC 5.4.2.8), encoded by JX_bin_26_GM000395.
- Alpha-D-Ribose 1-phosphate ⇌ Alpha-D-Ribose 5-phosphate in the cytosol. Phosphopentomutase (EC 5.4.2.2, 5.4.2.7), encoded by JX_bin_26_GM000175 or JX_bin_26_GM000395.
- 2-Deoxy-D-ribose 1-phosphate ⇌ 2-Deoxy-D-ribose 5-phosphate in the cytosol. Phosphopentomutase 2 (deoxyribose) (EC 5.4.2.7), encoded by JX_bin_26_GM000175.
- 2-Deoxy-D-ribose 5-phosphate → Acetaldehyde + Glyceraldehyde 3-phosphate in the cytosol. Deoxyribose-phosphate aldolase (EC 4.1.2.4), encoded by JX_bin_26_GM000312.
- 2-Oxoglutarate + O2 + Taurine → Aminoacetaldehyde + CO2 + H+ + Sulfite + Succinate in the cytosol. Taurine dioxygenase (EC 1.14.11.17), no gene assigned.
- Maltose + Maltohexaose → D-Glucose + Maltoheptaose in the cytosol. Amylomaltase (maltohexaose) (EC 2.4.1.25), no gene assigned.
- H2O + Maltoheptaose → D-Glucose + Maltohexaose in the cytosol. Maltodextrin glucosidase (maltoheptaose) (EC 3.2.1.20), encoded by JX_bin_26_GM000508.
- H2O + Maltohexaose → D-Glucose + Maltopentaose in the cytosol. Maltodextrin glucosidase (maltohexaose) (EC 3.2.1.20), encoded by JX_bin_26_GM000508.
- H2O + Maltopentaose → D-Glucose + Maltotetraose in the cytosol. Maltodextrin glucosidase (maltopentaose) (EC 3.2.1.20, 3.2.1.74), encoded by JX_bin_26_GM000508.
- H2O + Maltotetraose → D-Glucose + Maltotriose in the cytosol. Maltodextrin glucosidase (maltotetraose), encoded by JX_bin_26_GM000508.
- H2O + Maltotriose → D-Glucose + Maltose in the cytosol. Maltodextrin glucosidase (maltotriose) (EC 3.2.1.20), encoded by JX_bin_26_GM000508.

Genes: JX_bin_26_GM000312, JX_bin_26_GM000899, JX_bin_26_GM000606, JX_bin_26_GM000508, JX_bin_26_GM000395, JX_bin_26_GM000443, JX_bin_26_GM000437, JX_bin_26_GM000175, JX_bin_26_GM000477